# Cardiolipin Biosynthesis CL(18:4(6Z,9Z,12Z,15Z)/20:5(5Z,8Z,11Z,14Z,17Z)/16:1(9Z)/20:2(11Z,14Z)) (PW304004)

Organism: Mus musculus
Category: Metabolic
Propagated by homology from PW221972

## Summary
Cardiolipin (CL) is an important component of the inner mitochondrial membrane where it constitutes about 20% of the total lipid composition. It is essential for the optimal function of numerous enzymes that are involved in mitochondrial energy metabolism (Wikipedia). Cardiolipin biosynthesis occurs mainly in the mitochondria, but there also exists an alternative synthesis route for CDP-diacylglycerol that takes place in the endoplasmic reticulum. This second route may supplement this pathway. All membrane-localized enzymes are coloured dark green in the image. First, dihydroxyacetone phosphate (or glycerone phosphate) from glycolysis is used by the cytosolic enzyme glycerol-3-phosphate dehydrogenase [NAD(+)] to synthesize sn-glycerol 3-phosphate. Second, the mitochondrial outer membrane enzyme glycerol-3-phosphate acyltransferase esterifies an acyl-group to the sn-1 position of sn-glycerol 3-phosphate to form 1-acyl-sn-glycerol 3-phosphate (lysophosphatidic acid or LPA). Third, the enzyme 1-acyl-sn-glycerol-3-phosphate acyltransferase converts LPA into phosphatidic acid (PA or 1,2-diacyl-sn-glycerol 3-phosphate) by esterifying an acyl-group to the sn-2 position of the glycerol backbone. PA is then transferred to the inner mitochondrial membrane to continue cardiolipin synthesis. Fourth, magnesium-dependent phosphatidate cytidylyltransferase catalyzes the conversion of PA into CDP-diacylglycerol. Fifth, CDP-diacylglycerol--glycerol-3-phosphate 3-phosphatidyltransferase synthesizes phosphatidylglycerophosphate (PGP). Sixth, phosphatidylglycerophosphatase and protein-tyrosine phosphatase dephosphorylates PGP to form phosphatidylglycerol (PG). Last, cardiolipin synthase catalyzes the synthesis of cardiolipin by transferring a phosphatidyl group from a second CDP-diacylglycerol to PG. It requires a divalent metal cation cofactor.

## Proteins
Glycerol-3-phosphate dehydrogenase [NAD(+)], cytoplasmic (Gpd1, P13707); Glycerol-3-phosphate dehydrogenase [NAD(+)], cytoplasmic (Gpd1, Q5DTS5); 1-Acyl-sn-glycerol-3-phosphate acyltransferase epsilon (Agpat5, Q9D1E8); 1-acyl-sn-glycerol-3-phosphate acyltransferase epsilon (Agpat5, Q8CGN6); Phosphatidate cytidylyltransferase 2 (Cds2, Q99L43); Phosphatidate cytidylyltransferase 2 (Cds2, Q6NSU1); CDP-diacylglycerol--glycerol-3-phosphate 3-phosphatidyltransferase, mitochondrial (Pgs1, Q8BHF7); CDP-diacylglycerol--glycerol-3-phosphate 3-phosphatidyltransferase, mitochondrial (Pgs1, Q8R4R7); Phosphatidylglycerophosphatase and protein-tyrosine phosphatase 1 (Ptpmt1, Q66GT5); Phosphatidylglycerophosphatase and protein-tyrosine phosphatase 1 (Ptpmt1, Q9D622); Glycerol-3-phosphate acyltransferase; Cardiolipin synthase

## Genes in the diagram
Gpam, Crls1

## Metabolites
Coenzyme A; Cytidine monophosphate; Cytidine triphosphate; Dihydroxyacetone phosphate; Eicosapentaenoyl-CoA; Glycerol 3-phosphate; Hydrogen Ion; LysoPA(18:4(6Z,9Z,12Z,15Z)/0:0); NAD; NADH; PA(18:4(6Z,9Z,12Z,15Z)/20:5(5Z,8Z,11Z,14Z,17Z)); PG(16:0/16:0); Phosphate; Pyrophosphate; Stearidonoyl-CoA; Water

## Reactions among these elements
1. Dihydroxyacetone phosphate + NADH => Glycerol 3-phosphate + NAD; catalysed by Glycerol-3-phosphate dehydrogenase [NAD(+)], cytoplasmic (Gpd1)
2. Stearidonoyl-CoA + Glycerol 3-phosphate => Coenzyme A + LysoPA(18:4(6Z,9Z,12Z,15Z)/0:0); catalysed by Glycerol-3-phosphate acyltransferase (Gpam)
3. LysoPA(18:4(6Z,9Z,12Z,15Z)/0:0) + Eicosapentaenoyl-CoA => Coenzyme A + PA(18:4(6Z,9Z,12Z,15Z)/20:5(5Z,8Z,11Z,14Z,17Z)); catalysed by 1-Acyl-sn-glycerol-3-phosphate acyltransferase epsilon